modelPP_Amylase (edkerk/pcSecYeastSpecies): Reactions with no subsystem (part 70 of 129)
Organism: Komagataella phaffii GS115
18092 reactions and 849 genes.

12307. PAS chr2-2 0036 M9 ERADM2 sec Ubc6p Ubc7p Doa10p complex (PAS_chr2-2_0036_ERADM2_sec_Ubc6p_Ubc7p_Doa10p_complex)
   PAS_chr2-2_0036_M9_misf_G4 -> PAS_chr2-2_0036_M9_misf_G5  (endoplasmic reticulum)

12308. PAS chr2-2 0036 M9 cycle accumulation (PAS_chr2-2_0036_cycle_accumulation)
   PAS_chr2-2_0036_M9_misf -> PAS_chr2-2_0036_M9_misf2  (endoplasmic reticulum)

12309. PAS chr2-2 0036 M9 cycle accumulation sec acc kar2p complex (PAS_chr2-2_0036_cycle_accumulation_sec_acc_Kar2p_complex)
   150 ATP + 150 H2O + PAS_chr2-2_0036_M9_misf2 -> 150 ADP + 150 Phosphate + 150 H+ + PAS_chr2-2_0036_M9_misfolding_acc  (endoplasmic reticulum)

12310. PAS_chr2-2_0039_Post_translation_PSTA_sec_RAC_complex
   PAS_chr2-2_0039_peptide -> PAS_chr2-2_0039_translocate_1  (cytoplasm)

12311. PAS_chr2-2_0039_Post_translation_PSTA_sec_Ssa1_Ydj1_Snl1_complex
   H2O + ATP + PAS_chr2-2_0039_translocate_1 -> H+ + Phosphate + ADP + PAS_chr2-2_0039_translocate_2  (cytoplasm)

12312. PAS_chr2-2_0039_Post_translation_PSTA_sec_SEC61SEC63C_complex
   PAS_chr2-2_0039_translocate_2 -> PAS_chr2-2_0039_translocate_3  (cytoplasm)

12313. PAS_chr2-2_0039_ERNG_NG_OSTC_complex ER N-glycosylation (PAS_chr2-2_0039_ERNG_NG_sec_OSTC_complex)
   (Glc)3(GlcNAc)2(Man)9(PP-Dol)1 + PAS_chr2-2_0039 -> Dolichyl phosphate + PAS_chr2-2_0039_G3M9  (endoplasmic reticulum)

12314. PAS_chr2-2_0039_ERNG_FLI_NG_Cwh41p_complex ER Glycan trimming I (PAS_chr2-2_0039_ERNG_FLI_NG_sec_Cwh41p_complex)
   H2O + PAS_chr2-2_0039_G3M9 -> D-Glucose + PAS_chr2-2_0039_G2M9  (endoplasmic reticulum)

12315. PAS_chr2-2_0039_ERNG_FLII_NG_Rot2p_complex ER Glycan trimming II (PAS_chr2-2_0039_ERNG_FLII_NG_sec_Rot2p_complex)
   H2O + PAS_chr2-2_0039_G2M9 -> D-Glucose + PAS_chr2-2_0039_G1M9  (endoplasmic reticulum)

12316. PAS_chr2-2_0039_ERNG_FLIII_NG_Rot2p_complex ER Glycan trimming III (PAS_chr2-2_0039_ERNG_FLIII_NG_sec_Rot2p_complex)
   H2O + PAS_chr2-2_0039_G1M9 -> D-Glucose + PAS_chr2-2_0039_M9  (endoplasmic reticulum)

12317. PAS_chr2-2_0039_ERNG_FLIV_NG_Mns1p_complex ER demanosylation I (PAS_chr2-2_0039_ERNG_FLIV_NG_sec_Mns1p_complex)
   H2O + PAS_chr2-2_0039_M9 -> D-Mannose + PAS_chr2-2_0039_M8  (endoplasmic reticulum)

12318. PAS_chr2-2_0039_M8_COPII_TransM_ERGL1B_sec_Sec12p_Sar1p_Sec23p_Sec24p_Bet1p_Bos1p_complex Pre budding complex forming for soluble proteins (PAS_chr2-2_0039_COPII_TransM_ERGL1B_sec_Sec12p_Sar1p_Sec23p_Sec24p_Bet1p_Bos1p_complex)
   H2O + GTP + PAS_chr2-2_0039_M8 -> Phosphate + H+ + GDP + PAS_chr2-2_0039_M8_COP_coated  (endoplasmic reticulum)

12319. PAS_chr2-2_0039_M8_COPII_TransM_ERGL1B_sec_Sec12p_Sar1p_Shl23p_Lst1p_Bet1p_Bos1p_complex Pre budding complex forming for soluble proteins (PAS_chr2-2_0039_COPII_TransM_ERGL1B_sec_Sec12p_Sar1p_Shl23p_Lst1p_Bet1p_Bos1p_complex)
   H2O + GTP + PAS_chr2-2_0039_M8 -> Phosphate + H+ + GDP + PAS_chr2-2_0039_M8_COP_coated  (endoplasmic reticulum)

12320. PAS chr2-2 0039 M9 ERAD misfold sec Kar2p complex (PAS_chr2-2_0039_misfold_ERAD_sec_Kar2p_complex)
   14 ATP + 14 H2O + PAS_chr2-2_0039_M9 -> 14 ADP + 14 Phosphate + 14 H+ + PAS_chr2-2_0039_M9_misf  (endoplasmic reticulum)

12321. PAS chr2-2 0039 M9 ERAD2B (PAS_chr2-2_0039_ERAD2B)
   PAS_chr2-2_0039_M9_misf -> PAS_chr2-2_0039_M9_misf_G1  (endoplasmic reticulum)

12322. PAS_chr2-2_0039_M9_ER demanosylation_s_ERAD3A_sec_Mns1p_complex (PAS_chr2-2_0039_ERAD3A_sec_Mns1p_complex)
   H2O + PAS_chr2-2_0039_M9_misf_G1 -> D-Mannose + PAS_chr2-2_0039_M9_misf_G2  (endoplasmic reticulum)

12323. PAS_chr2-2_0039_M9_ERNG_FL_NG_Htm1p_Pdi1P complex ER demanosylation (PAS_chr2-2_0039_ERAD4A_sec_Mnl1p_Pdi1p_complex)
   H2O + PAS_chr2-2_0039_M9_misf_G2 -> D-Mannose + PAS_chr2-2_0039_M9_misf_G3  (endoplasmic reticulum)

12324. PAS chr2-2 0039 M9 GPImisfoldII (PAS_chr2-2_0039_ERAD5B)
   PAS_chr2-2_0039_M9_misf_G3 -> PAS_chr2-2_0039_M9_misf_G4  (endoplasmic reticulum)

12325. PAS chr2-2 0039 M9 sec Ubc6p Ubc7p Hrd1p Hrd3p Der1p complex (PAS_chr2-2_0039_ERADM_sec_Ubc6p_Ubc7p_Hrd1p_Hrd3p_Der1p_complex)
   PAS_chr2-2_0039_M9_misf_G4 -> PAS_chr2-2_0039_M9_misf_G5  (endoplasmic reticulum)

12326. PAS chr2-2 0039 M9 ERADM2 sec Ubc6p Ubc7p Doa10p complex (PAS_chr2-2_0039_ERADM2_sec_Ubc6p_Ubc7p_Doa10p_complex)
   PAS_chr2-2_0039_M9_misf_G4 -> PAS_chr2-2_0039_M9_misf_G5  (endoplasmic reticulum)

12327. PAS chr2-2 0039 M9 cycle accumulation (PAS_chr2-2_0039_cycle_accumulation)
   PAS_chr2-2_0039_M9_misf -> PAS_chr2-2_0039_M9_misf2  (endoplasmic reticulum)

12328. PAS chr2-2 0039 M9 cycle accumulation sec acc kar2p complex (PAS_chr2-2_0039_cycle_accumulation_sec_acc_Kar2p_complex)
   140 ATP + 140 H2O + PAS_chr2-2_0039_M9_misf2 -> 140 ADP + 140 Phosphate + 140 H+ + PAS_chr2-2_0039_M9_misfolding_acc  (endoplasmic reticulum)

12329. PAS_chr2-2_0044_Post_translation_PSTA_sec_RAC_complex
   PAS_chr2-2_0044_peptide -> PAS_chr2-2_0044_translocate_1  (cytoplasm)

12330. PAS_chr2-2_0044_Post_translation_PSTA_sec_Ssa1_Ydj1_Snl1_complex
   H2O + ATP + PAS_chr2-2_0044_translocate_1 -> H+ + Phosphate + ADP + PAS_chr2-2_0044_translocate_2  (cytoplasm)

12331. PAS_chr2-2_0044_Post_translation_PSTA_sec_SEC61SEC63C_complex
   PAS_chr2-2_0044_translocate_2 -> PAS_chr2-2_0044_translocate_3  (cytoplasm)

12332. PAS_chr2-2_0048_Post_translation_PSTA_sec_RAC_complex
   PAS_chr2-2_0048_peptide -> PAS_chr2-2_0048_translocate_1  (cytoplasm)

12333. PAS_chr2-2_0048_Post_translation_PSTA_sec_Ssa1_Ydj1_Snl1_complex
   H2O + ATP + PAS_chr2-2_0048_translocate_1 -> H+ + Phosphate + ADP + PAS_chr2-2_0048_translocate_2  (cytoplasm)

12334. PAS_chr2-2_0048_Post_translation_PSTA_sec_SEC61SEC63C_complex
   PAS_chr2-2_0048_translocate_2 -> PAS_chr2-2_0048_translocate_3  (cytoplasm)

12335. PAS_chr2-2_0053 folding into c (PAS_chr2-2_0053_folding_c)
   PAS_chr2-2_0053_peptide -> PAS_chr2-2_0053_folding  (cytoplasm)

12336. PAS_chr2-2_0053 Misfolding (PAS_chr2-2_0053_misfold_c)
   PAS_chr2-2_0053_folding -> PAS_chr2-2_0053_misfolding  (cytoplasm)

12337. PAS_chr2-2_0053 Misfolding (PAS_chr2-2_0053_degradation_misfolding_c)
   PAS_chr2-2_0053_misfolding -> PAS_chr2-2_0053_subunit  (cytoplasm)

12338. r_PAS_chr2-2_0053_subunit_degradation
   326 H2O + 326 ATP + PAS_chr2-2_0053_subunit -> 326 H+ + 326 Phosphate + 10 L-Glutamine + 19 L-Glutamate + 326 ADP + 5 L-Methionine + 19 L-Serine + 9 L-Alanine + 21 L-Aspartate + 19 Glycine + 10 L-Asparagine + 12 L-Arginine + 3 L-Tryptophan + 17 L-Phenylalanine + 19 L-Lysine + 9 L-Tyrosine + 16 L-Threonine + 2 L-Cysteine + 23 L-Leucine + 4 L-Histidine + 14 L-Valine + 6 L-Proline + 15 L-Isoleucine  (cytoplasm)

12339. PAS_chr2-2_0059 folding into c (PAS_chr2-2_0059_folding_c)
   PAS_chr2-2_0059_peptide -> PAS_chr2-2_0059_folding  (cytoplasm)

12340. PAS_chr2-2_0059 Misfolding (PAS_chr2-2_0059_misfold_c)
   PAS_chr2-2_0059_folding -> PAS_chr2-2_0059_misfolding  (cytoplasm)

12341. PAS_chr2-2_0059 Misfolding (PAS_chr2-2_0059_degradation_misfolding_c)
   PAS_chr2-2_0059_misfolding -> PAS_chr2-2_0059_subunit  (cytoplasm)

12342. r_PAS_chr2-2_0059_subunit_degradation
   197 H2O + 197 ATP + PAS_chr2-2_0059_subunit -> 197 H+ + 197 Phosphate + 3 L-Glutamine + 11 L-Glutamate + 197 ADP + 4 L-Methionine + 11 L-Serine + 11 L-Alanine + 8 L-Aspartate + 12 Glycine + 5 L-Asparagine + 7 L-Arginine + 4 L-Tryptophan + 6 L-Phenylalanine + 11 L-Lysine + 5 L-Tyrosine + 8 L-Threonine + 18 L-Leucine + 2 L-Histidine + 11 L-Valine + 8 L-Proline + 8 L-Isoleucine  (cytoplasm)

12343. PAS_chr2-2_0060 folding into c (PAS_chr2-2_0060_folding_c)
   PAS_chr2-2_0060_peptide -> PAS_chr2-2_0060_folding  (cytoplasm)

12344. PAS_chr2-2_0060 Misfolding (PAS_chr2-2_0060_misfold_c)
   PAS_chr2-2_0060_folding -> PAS_chr2-2_0060_misfolding  (cytoplasm)

12345. PAS_chr2-2_0060 Misfolding (PAS_chr2-2_0060_degradation_misfolding_c)
   PAS_chr2-2_0060_misfolding -> PAS_chr2-2_0060_subunit  (cytoplasm)

12346. r_PAS_chr2-2_0060_subunit_degradation
   1003 H2O + 1003 ATP + PAS_chr2-2_0060_subunit -> 1003 H+ + 1003 Phosphate + 27 L-Glutamine + 67 L-Glutamate + 1003 ADP + 14 L-Methionine + 67 L-Serine + 38 L-Alanine + 52 L-Aspartate + 40 Glycine + 39 L-Asparagine + 53 L-Arginine + 6 L-Tryptophan + 32 L-Phenylalanine + 52 L-Lysine + 26 L-Tyrosine + 44 L-Threonine + 4 L-Cysteine + 67 L-Leucine + 15 L-Histidine + 49 L-Valine + 41 L-Proline + 40 L-Isoleucine  (cytoplasm)

12347. PAS_chr2-2_0063_Post_translation_PSTA_sec_RAC_complex
   PAS_chr2-2_0063_peptide -> PAS_chr2-2_0063_translocate_1  (cytoplasm)

12348. PAS_chr2-2_0063_Post_translation_PSTA_sec_Ssa1_Ydj1_Snl1_complex
   H2O + ATP + PAS_chr2-2_0063_translocate_1 -> H+ + Phosphate + ADP + PAS_chr2-2_0063_translocate_2  (cytoplasm)

12349. PAS_chr2-2_0063_Post_translation_PSTA_sec_SEC61SEC63C_complex
   PAS_chr2-2_0063_translocate_2 -> PAS_chr2-2_0063_translocate_3  (cytoplasm)

12350. PAS_chr2-2_0065_Post_translation_PSTA_sec_RAC_complex
   PAS_chr2-2_0065_peptide -> PAS_chr2-2_0065_translocate_1  (cytoplasm)

12351. PAS_chr2-2_0065_Post_translation_PSTA_sec_Ssa1_Ydj1_Snl1_complex
   H2O + ATP + PAS_chr2-2_0065_translocate_1 -> H+ + Phosphate + ADP + PAS_chr2-2_0065_translocate_2  (cytoplasm)

12352. PAS_chr2-2_0065_Post_translation_PSTA_sec_SEC61SEC63C_complex
   PAS_chr2-2_0065_translocate_2 -> PAS_chr2-2_0065_translocate_3  (cytoplasm)

12353. PAS_chr2-2_0070 folding into c (PAS_chr2-2_0070_folding_c)
   PAS_chr2-2_0070_peptide -> PAS_chr2-2_0070_folding  (cytoplasm)

12354. PAS_chr2-2_0070 Misfolding (PAS_chr2-2_0070_misfold_c)
   PAS_chr2-2_0070_folding -> PAS_chr2-2_0070_misfolding  (cytoplasm)

12355. PAS_chr2-2_0070 Misfolding (PAS_chr2-2_0070_degradation_misfolding_c)
   PAS_chr2-2_0070_misfolding -> PAS_chr2-2_0070_subunit  (cytoplasm)

12356. r_PAS_chr2-2_0070_subunit_degradation
   386 H2O + 386 ATP + PAS_chr2-2_0070_subunit -> 386 H+ + 386 Phosphate + 10 L-Glutamine + 14 L-Glutamate + 386 ADP + 9 L-Methionine + 19 L-Serine + 38 L-Alanine + 18 L-Aspartate + 25 Glycine + 8 L-Asparagine + 24 L-Arginine + 4 L-Tryptophan + 8 L-Phenylalanine + 8 L-Lysine + 5 L-Tyrosine + 10 L-Threonine + 10 L-Cysteine + 34 L-Leucine + 8 L-Histidine + 19 L-Valine + 15 L-Proline + 12 L-Isoleucine  (cytoplasm)

12357. PAS_chr2-2_0075 folding into c (PAS_chr2-2_0075_folding_c)
   PAS_chr2-2_0075_peptide -> PAS_chr2-2_0075_folding  (cytoplasm)

12358. PAS_chr2-2_0075 Misfolding (PAS_chr2-2_0075_misfold_c)
   PAS_chr2-2_0075_folding -> PAS_chr2-2_0075_misfolding  (cytoplasm)

12359. PAS_chr2-2_0075 Misfolding (PAS_chr2-2_0075_degradation_misfolding_c)
   PAS_chr2-2_0075_misfolding -> PAS_chr2-2_0075_subunit  (cytoplasm)

12360. r_PAS_chr2-2_0075_subunit_degradation
   925 H2O + 925 ATP + PAS_chr2-2_0075_subunit -> 925 H+ + 925 Phosphate + 27 L-Glutamine + 55 L-Glutamate + 925 ADP + 12 L-Methionine + 60 L-Serine + 25 L-Alanine + 42 L-Aspartate + 38 Glycine + 41 L-Asparagine + 24 L-Arginine + 9 L-Tryptophan + 39 L-Phenylalanine + 45 L-Lysine + 30 L-Tyrosine + 36 L-Threonine + 15 L-Cysteine + 66 L-Leucine + 19 L-Histidine + 46 L-Valine + 32 L-Proline + 52 L-Isoleucine  (cytoplasm)

12361. PAS_chr2-2_0076 signal peptide recognition (PAS_chr2-2_0076_co_translation_TC_sec_SRPC_complex)
   PAS_chr2-2_0076_peptide -> PAS_chr2-2_0076_translocate_1  (cytoplasm)

12362. PAS_chr2-2_0076 signal peptide recognition (PAS_chr2-2_0076_co_translation_TC_sec_SRC_complex)
   PAS_chr2-2_0076_translocate_1 -> PAS_chr2-2_0076_translocate_2  (cytoplasm)

12363. Biding of PAS_chr2-2_0076-SRPC-SRC to the translocator SEC61C SRCPC and SRC dissociation (PAS_chr2-2_0076_co_translation_TC_sec_SEC61C_complex)
   2 H2O + 2 GTP + PAS_chr2-2_0076_translocate_2 -> H+ + 2 Phosphate + 2 GDP + PAS_chr2-2_0076_translocate_3  (cytoplasm)

12364. Biding of PAS_chr2-2_0076-SRPC-SRC to the translocator SEC61C alternative SRCPC and SRC dissociation (PAS_chr2-2_0076_co_translation_TC_sec_SSH1C_complex)
   2 H2O + 2 GTP + PAS_chr2-2_0076_translocate_2 -> H+ + 2 Phosphate + 2 GDP + PAS_chr2-2_0076_translocate_3  (cytoplasm)

12365. PAS_chr2-2_0076_ERNG_NG_OSTC_complex ER N-glycosylation (PAS_chr2-2_0076_ERNG_NG_sec_OSTC_complex)
   3 (Glc)3(GlcNAc)2(Man)9(PP-Dol)1 + PAS_chr2-2_0076 -> 3 Dolichyl phosphate + PAS_chr2-2_0076_G3M9  (endoplasmic reticulum)

12366. PAS_chr2-2_0076_ERNG_FLI_NG_Cwh41p_complex ER Glycan trimming I (PAS_chr2-2_0076_ERNG_FLI_NG_sec_Cwh41p_complex)
   3 H2O + PAS_chr2-2_0076_G3M9 -> 3 D-Glucose + PAS_chr2-2_0076_G2M9  (endoplasmic reticulum)

12367. PAS_chr2-2_0076_ERNG_FLII_NG_Rot2p_complex ER Glycan trimming II (PAS_chr2-2_0076_ERNG_FLII_NG_sec_Rot2p_complex)
   3 H2O + PAS_chr2-2_0076_G2M9 -> 3 D-Glucose + PAS_chr2-2_0076_G1M9  (endoplasmic reticulum)

12368. PAS_chr2-2_0076_ERNG_FLIII_NG_Rot2p_complex ER Glycan trimming III (PAS_chr2-2_0076_ERNG_FLIII_NG_sec_Rot2p_complex)
   3 H2O + PAS_chr2-2_0076_G1M9 -> 3 D-Glucose + PAS_chr2-2_0076_M9  (endoplasmic reticulum)

12369. PAS_chr2-2_0076_ERNG_FLIV_NG_Mns1p_complex ER demanosylation I (PAS_chr2-2_0076_ERNG_FLIV_NG_sec_Mns1p_complex)
   3 H2O + PAS_chr2-2_0076_M9 -> 3 D-Mannose + PAS_chr2-2_0076_M8  (endoplasmic reticulum)

12370. PAS_chr2-2_0076_M8_COPII_TransM_ERGL1B_sec_Sec12p_Sar1p_Sec23p_Sec24p_Bet1p_Bos1p_complex Pre budding complex forming for soluble proteins (PAS_chr2-2_0076_COPII_TransM_ERGL1B_sec_Sec12p_Sar1p_Sec23p_Sec24p_Bet1p_Bos1p_complex)
   H2O + GTP + PAS_chr2-2_0076_M8 -> Phosphate + H+ + GDP + PAS_chr2-2_0076_M8_COP_coated  (endoplasmic reticulum)

12371. PAS_chr2-2_0076_M8_COPII_TransM_ERGL1B_sec_Sec12p_Sar1p_Shl23p_Lst1p_Bet1p_Bos1p_complex Pre budding complex forming for soluble proteins (PAS_chr2-2_0076_COPII_TransM_ERGL1B_sec_Sec12p_Sar1p_Shl23p_Lst1p_Bet1p_Bos1p_complex)
   H2O + GTP + PAS_chr2-2_0076_M8 -> Phosphate + H+ + GDP + PAS_chr2-2_0076_M8_COP_coated  (endoplasmic reticulum)

12372. PAS chr2-2 0076 M9 ERAD misfold sec Kar2p complex (PAS_chr2-2_0076_misfold_ERAD_sec_Kar2p_complex)
   24 ATP + 24 H2O + PAS_chr2-2_0076_M9 -> 24 ADP + 24 Phosphate + 24 H+ + PAS_chr2-2_0076_M9_misf  (endoplasmic reticulum)

12373. PAS chr2-2 0076 M9 ERAD2B (PAS_chr2-2_0076_ERAD2B)
   PAS_chr2-2_0076_M9_misf -> PAS_chr2-2_0076_M9_misf_G1  (endoplasmic reticulum)

12374. PAS_chr2-2_0076_M9_ER demanosylation_s_ERAD3A_sec_Mns1p_complex (PAS_chr2-2_0076_ERAD3A_sec_Mns1p_complex)
   3 H2O + PAS_chr2-2_0076_M9_misf_G1 -> 3 D-Mannose + PAS_chr2-2_0076_M9_misf_G2  (endoplasmic reticulum)

12375. PAS_chr2-2_0076_M9_ERNG_FL_NG_Htm1p_Pdi1P complex ER demanosylation (PAS_chr2-2_0076_ERAD4A_sec_Mnl1p_Pdi1p_complex)
   3 H2O + PAS_chr2-2_0076_M9_misf_G2 -> 3 D-Mannose + PAS_chr2-2_0076_M9_misf_G3  (endoplasmic reticulum)

12376. PAS chr2-2 0076 M9 GPImisfoldII (PAS_chr2-2_0076_ERAD5B)
   PAS_chr2-2_0076_M9_misf_G3 -> PAS_chr2-2_0076_M9_misf_G4  (endoplasmic reticulum)

12377. PAS chr2-2 0076 M9 sec Ubc6p Ubc7p Hrd1p Hrd3p Der1p complex (PAS_chr2-2_0076_ERADM_sec_Ubc6p_Ubc7p_Hrd1p_Hrd3p_Der1p_complex)
   PAS_chr2-2_0076_M9_misf_G4 -> PAS_chr2-2_0076_M9_misf_G5  (endoplasmic reticulum)

12378. PAS chr2-2 0076 M9 ERADM2 sec Ubc6p Ubc7p Doa10p complex (PAS_chr2-2_0076_ERADM2_sec_Ubc6p_Ubc7p_Doa10p_complex)
   PAS_chr2-2_0076_M9_misf_G4 -> PAS_chr2-2_0076_M9_misf_G5  (endoplasmic reticulum)

12379. PAS chr2-2 0076 M9 cycle accumulation (PAS_chr2-2_0076_cycle_accumulation)
   PAS_chr2-2_0076_M9_misf -> PAS_chr2-2_0076_M9_misf2  (endoplasmic reticulum)

12380. PAS chr2-2 0076 M9 cycle accumulation sec acc kar2p complex (PAS_chr2-2_0076_cycle_accumulation_sec_acc_Kar2p_complex)
   240 ATP + 240 H2O + PAS_chr2-2_0076_M9_misf2 -> 240 ADP + 240 Phosphate + 240 H+ + PAS_chr2-2_0076_M9_misfolding_acc  (endoplasmic reticulum)

12381. PAS_chr2-2_0084_Post_translation_PSTA_sec_RAC_complex
   PAS_chr2-2_0084_peptide -> PAS_chr2-2_0084_translocate_1  (cytoplasm)

12382. PAS_chr2-2_0084_Post_translation_PSTA_sec_Ssa1_Ydj1_Snl1_complex
   H2O + ATP + PAS_chr2-2_0084_translocate_1 -> H+ + Phosphate + ADP + PAS_chr2-2_0084_translocate_2  (cytoplasm)

12383. PAS_chr2-2_0084_Post_translation_PSTA_sec_SEC61SEC63C_complex
   PAS_chr2-2_0084_translocate_2 -> PAS_chr2-2_0084_translocate_3  (cytoplasm)

12384. PAS_chr2-2_0084_OG_EROG_Pmt2p_Pmt5p_Pmt1p_Pmt6p_Pmt4p_complex ER O-glycosylation (PAS_chr2-2_0084_OG_EROG_sec_Pmt2p_Pmt5p_Pmt1p_Pmt6p_Pmt4p_complex)
   Dolichyl phosphate D-mannose + PAS_chr2-2_0084 -> Dolichyl phosphate + PAS_chr2-2_0084_OG_M1  (endoplasmic reticulum)

12385. PAS_chr2-2_0084_OG_M1_ERNG_NG_OSTC_complex ER N-glycosylation (PAS_chr2-2_0084_ERNG_NG_sec_OSTC_complex)
   3 (Glc)3(GlcNAc)2(Man)9(PP-Dol)1 + PAS_chr2-2_0084_OG_M1 -> 3 Dolichyl phosphate + PAS_chr2-2_0084_OG_M1_G3M9  (endoplasmic reticulum)

12386. PAS_chr2-2_0084_OG_M1_ERNG_FLI_NG_Cwh41p_complex ER Glycan trimming I (PAS_chr2-2_0084_ERNG_FLI_NG_sec_Cwh41p_complex)
   3 H2O + PAS_chr2-2_0084_OG_M1_G3M9 -> 3 D-Glucose + PAS_chr2-2_0084_OG_M1_G2M9  (endoplasmic reticulum)

12387. PAS_chr2-2_0084_OG_M1_ERNG_FLII_NG_Rot2p_complex ER Glycan trimming II (PAS_chr2-2_0084_ERNG_FLII_NG_sec_Rot2p_complex)
   3 H2O + PAS_chr2-2_0084_OG_M1_G2M9 -> 3 D-Glucose + PAS_chr2-2_0084_OG_M1_G1M9  (endoplasmic reticulum)

12388. PAS_chr2-2_0084_OG_M1_ERNG_FLIII_NG_Rot2p_complex ER Glycan trimming III (PAS_chr2-2_0084_ERNG_FLIII_NG_sec_Rot2p_complex)
   3 H2O + PAS_chr2-2_0084_OG_M1_G1M9 -> 3 D-Glucose + PAS_chr2-2_0084_OG_M1_M9  (endoplasmic reticulum)

12389. PAS_chr2-2_0084_OG_M1_ERNG_FLIV_NG_Mns1p_complex ER demanosylation I (PAS_chr2-2_0084_ERNG_FLIV_NG_sec_Mns1p_complex)
   3 H2O + PAS_chr2-2_0084_OG_M1_M9 -> 3 D-Mannose + PAS_chr2-2_0084_OG_M1_M8  (endoplasmic reticulum)

12390. PAS_chr2-2_0084_OG_M1_M8_COPII_TransM_ERGL1B_sec_Sec12p_Sar1p_Sec23p_Sec24p_Bet1p_Bos1p_complex Pre budding complex forming for soluble proteins (PAS_chr2-2_0084_COPII_TransM_ERGL1B_sec_Sec12p_Sar1p_Sec23p_Sec24p_Bet1p_Bos1p_complex)
   H2O + GTP + PAS_chr2-2_0084_OG_M1_M8 -> Phosphate + H+ + GDP + PAS_chr2-2_0084_OG_M1_M8_COP_coated  (endoplasmic reticulum)

12391. PAS_chr2-2_0084_OG_M1_M8_COPII_TransM_ERGL1B_sec_Sec12p_Sar1p_Shl23p_Lst1p_Bet1p_Bos1p_complex Pre budding complex forming for soluble proteins (PAS_chr2-2_0084_COPII_TransM_ERGL1B_sec_Sec12p_Sar1p_Shl23p_Lst1p_Bet1p_Bos1p_complex)
   H2O + GTP + PAS_chr2-2_0084_OG_M1_M8 -> Phosphate + H+ + GDP + PAS_chr2-2_0084_OG_M1_M8_COP_coated  (endoplasmic reticulum)

12392. PAS chr2-2 0084 OG M1 M9 ERAD misfold sec Kar2p complex (PAS_chr2-2_0084_misfold_ERAD_sec_Kar2p_complex)
   13 ATP + 13 H2O + PAS_chr2-2_0084_OG_M1_M9 -> 13 ADP + 13 Phosphate + 13 H+ + PAS_chr2-2_0084_OG_M1_M9_misf  (endoplasmic reticulum)

12393. PAS chr2-2 0084 OG M1 M9 ERAD2B (PAS_chr2-2_0084_ERAD2B)
   PAS_chr2-2_0084_OG_M1_M9_misf -> PAS_chr2-2_0084_OG_M1_M9_misf_G1  (endoplasmic reticulum)

12394. PAS_chr2-2_0084_OG_M1_M9_ER demanosylation_s_ERAD3A_sec_Mns1p_complex (PAS_chr2-2_0084_ERAD3A_sec_Mns1p_complex)
   3 H2O + PAS_chr2-2_0084_OG_M1_M9_misf_G1 -> 3 D-Mannose + PAS_chr2-2_0084_OG_M1_M9_misf_G2  (endoplasmic reticulum)

12395. PAS_chr2-2_0084_OG_M1_M9_ERNG_FL_NG_Htm1p_Pdi1P complex ER demanosylation (PAS_chr2-2_0084_ERAD4A_sec_Mnl1p_Pdi1p_complex)
   3 H2O + PAS_chr2-2_0084_OG_M1_M9_misf_G2 -> 3 D-Mannose + PAS_chr2-2_0084_OG_M1_M9_misf_G3  (endoplasmic reticulum)

12396. PAS chr2-2 0084 OG M1 M9 GPImisfoldII (PAS_chr2-2_0084_ERAD5B)
   PAS_chr2-2_0084_OG_M1_M9_misf_G3 -> PAS_chr2-2_0084_OG_M1_M9_misf_G4  (endoplasmic reticulum)

12397. PAS chr2-2 0084 OG M1 M9 sec Ubc6p Ubc7p Hrd1p Hrd3p Der1p complex (PAS_chr2-2_0084_ERADM_sec_Ubc6p_Ubc7p_Hrd1p_Hrd3p_Der1p_complex)
   PAS_chr2-2_0084_OG_M1_M9_misf_G4 -> PAS_chr2-2_0084_OG_M1_M9_misf_G5  (endoplasmic reticulum)

12398. PAS chr2-2 0084 OG M1 M9 ERADM2 sec Ubc6p Ubc7p Doa10p complex (PAS_chr2-2_0084_ERADM2_sec_Ubc6p_Ubc7p_Doa10p_complex)
   PAS_chr2-2_0084_OG_M1_M9_misf_G4 -> PAS_chr2-2_0084_OG_M1_M9_misf_G5  (endoplasmic reticulum)

12399. PAS chr2-2 0084 OG M1 M9 cycle accumulation (PAS_chr2-2_0084_cycle_accumulation)
   PAS_chr2-2_0084_OG_M1_M9_misf -> PAS_chr2-2_0084_OG_M1_M9_misf2  (endoplasmic reticulum)

12400. PAS chr2-2 0084 OG M1 M9 cycle accumulation sec acc kar2p complex (PAS_chr2-2_0084_cycle_accumulation_sec_acc_Kar2p_complex)
   130 ATP + 130 H2O + PAS_chr2-2_0084_OG_M1_M9_misf2 -> 130 ADP + 130 Phosphate + 130 H+ + PAS_chr2-2_0084_OG_M1_M9_misfolding_acc  (endoplasmic reticulum)

12401. PAS_chr2-2_0092_Post_translation_PSTA_sec_RAC_complex
   PAS_chr2-2_0092_peptide -> PAS_chr2-2_0092_translocate_1  (cytoplasm)

12402. PAS_chr2-2_0092_Post_translation_PSTA_sec_Ssa1_Ydj1_Snl1_complex
   H2O + ATP + PAS_chr2-2_0092_translocate_1 -> H+ + Phosphate + ADP + PAS_chr2-2_0092_translocate_2  (cytoplasm)

12403. PAS_chr2-2_0092_Post_translation_PSTA_sec_SEC61SEC63C_complex
   PAS_chr2-2_0092_translocate_2 -> PAS_chr2-2_0092_translocate_3  (cytoplasm)

12404. PAS_chr2-2_0094_Post_translation_PSTA_sec_RAC_complex
   PAS_chr2-2_0094_peptide -> PAS_chr2-2_0094_translocate_1  (cytoplasm)

12405. PAS_chr2-2_0094_Post_translation_PSTA_sec_Ssa1_Ydj1_Snl1_complex
   H2O + ATP + PAS_chr2-2_0094_translocate_1 -> H+ + Phosphate + ADP + PAS_chr2-2_0094_translocate_2  (cytoplasm)

12406. PAS_chr2-2_0094_Post_translation_PSTA_sec_SEC61SEC63C_complex
   PAS_chr2-2_0094_translocate_2 -> PAS_chr2-2_0094_translocate_3  (cytoplasm)

12407. PAS_chr2-2_0094_OG_EROG_Pmt2p_Pmt5p_Pmt1p_Pmt6p_Pmt4p_complex ER O-glycosylation (PAS_chr2-2_0094_OG_EROG_sec_Pmt2p_Pmt5p_Pmt1p_Pmt6p_Pmt4p_complex)
   2 Dolichyl phosphate D-mannose + PAS_chr2-2_0094 -> 2 Dolichyl phosphate + PAS_chr2-2_0094_OG_M1  (endoplasmic reticulum)

12408. PAS chr2-2 0094 OG M1 ERAD misfold sec Kar2p complex (PAS_chr2-2_0094_misfold_ERAD_sec_Kar2p_complex)
   26 ATP + 26 H2O + PAS_chr2-2_0094_OG_M1 -> 26 ADP + 26 Phosphate + 26 H+ + PAS_chr2-2_0094_OG_M1_misf  (endoplasmic reticulum)

12409. PAS chr2-2 0094 OG M1 ERAD2B (PAS_chr2-2_0094_ERAD2B)
   PAS_chr2-2_0094_OG_M1_misf -> PAS_chr2-2_0094_OG_M1_misf_G1  (endoplasmic reticulum)

12410. PAS_chr2-2_0094_OG_M1_ER no real function3 (PAS_chr2-2_0094_ERAD3B)
   PAS_chr2-2_0094_OG_M1_misf_G1 -> PAS_chr2-2_0094_OG_M1_misf_G2  (endoplasmic reticulum)

12411. PAS_chr2-2_0094_OG_M1_ER no real function4 (PAS_chr2-2_0094_ERAD4B)
   PAS_chr2-2_0094_OG_M1_misf_G2 -> PAS_chr2-2_0094_OG_M1_misf_G3  (endoplasmic reticulum)

12412. PAS chr2-2 0094 OG M1 GPImisfoldII (PAS_chr2-2_0094_ERAD5B)
   PAS_chr2-2_0094_OG_M1_misf_G3 -> PAS_chr2-2_0094_OG_M1_misf_G4  (endoplasmic reticulum)

12413. PAS_chr2-2_0094_OG_M1_Survaliancecplx formation of misfoled protein_Yos9p_Hrd3p_Hrd1p_Usa1p_Der1p (PAS_chr2-2_0094_ERADL_sec_Ubc6p_Ubc7p_Yos9p_Hrd1p_Hrd3p_Der1p_Usa1p_complex)
   PAS_chr2-2_0094_OG_M1_misf_G4 -> PAS_chr2-2_0094_OG_M1_misf_G5  (endoplasmic reticulum)

12414. PAS chr2-2 0094 OG M1 cycle accumulation (PAS_chr2-2_0094_cycle_accumulation)
   PAS_chr2-2_0094_OG_M1_misf -> PAS_chr2-2_0094_OG_M1_misf2  (endoplasmic reticulum)

12415. PAS chr2-2 0094 OG M1 cycle accumulation sec acc kar2p complex (PAS_chr2-2_0094_cycle_accumulation_sec_acc_Kar2p_complex)
   260 ATP + 260 H2O + PAS_chr2-2_0094_OG_M1_misf2 -> 260 ADP + 260 Phosphate + 260 H+ + PAS_chr2-2_0094_OG_M1_misfolding_acc  (endoplasmic reticulum)

12416. PAS_chr2-2_0094_OG_M1_COPII_TransM_ERGL1B_sec_Sec12p_Sar1p_Sec23p_Sec24p_Bet1p_Bos1p_complex Pre budding complex forming for soluble proteins (PAS_chr2-2_0094_COPII_TransM_ERGL1B_sec_Sec12p_Sar1p_Sec23p_Sec24p_Bet1p_Bos1p_complex)
   H2O + GTP + PAS_chr2-2_0094_OG_M1 -> Phosphate + H+ + GDP + PAS_chr2-2_0094_OG_M1_COP_coated  (endoplasmic reticulum)

12417. PAS_chr2-2_0094_OG_M1_COPII_TransM_ERGL1B_sec_Sec12p_Sar1p_Shl23p_Lst1p_Bet1p_Bos1p_complex Pre budding complex forming for soluble proteins (PAS_chr2-2_0094_COPII_TransM_ERGL1B_sec_Sec12p_Sar1p_Shl23p_Lst1p_Bet1p_Bos1p_complex)
   H2O + GTP + PAS_chr2-2_0094_OG_M1 -> Phosphate + H+ + GDP + PAS_chr2-2_0094_OG_M1_COP_coated  (endoplasmic reticulum)

12418. PAS_chr2-2_0101_Post_translation_PSTA_sec_RAC_complex
   PAS_chr2-2_0101_peptide -> PAS_chr2-2_0101_translocate_1  (cytoplasm)

12419. PAS_chr2-2_0101_Post_translation_PSTA_sec_Ssa1_Ydj1_Snl1_complex
   H2O + ATP + PAS_chr2-2_0101_translocate_1 -> H+ + Phosphate + ADP + PAS_chr2-2_0101_translocate_2  (cytoplasm)

12420. PAS_chr2-2_0101_Post_translation_PSTA_sec_SEC61SEC63C_complex
   PAS_chr2-2_0101_translocate_2 -> PAS_chr2-2_0101_translocate_3  (cytoplasm)

12421. PAS_chr2-2_0105 signal peptide recognition (PAS_chr2-2_0105_co_translation_TC_sec_SRPC_complex)
   PAS_chr2-2_0105_peptide -> PAS_chr2-2_0105_translocate_1  (cytoplasm)

12422. PAS_chr2-2_0105 signal peptide recognition (PAS_chr2-2_0105_co_translation_TC_sec_SRC_complex)
   PAS_chr2-2_0105_translocate_1 -> PAS_chr2-2_0105_translocate_2  (cytoplasm)

12423. Biding of PAS_chr2-2_0105-SRPC-SRC to the translocator SEC61C SRCPC and SRC dissociation (PAS_chr2-2_0105_co_translation_TC_sec_SEC61C_complex)
   2 H2O + 2 GTP + PAS_chr2-2_0105_translocate_2 -> H+ + 2 Phosphate + 2 GDP + PAS_chr2-2_0105_translocate_3  (cytoplasm)

12424. Biding of PAS_chr2-2_0105-SRPC-SRC to the translocator SEC61C alternative SRCPC and SRC dissociation (PAS_chr2-2_0105_co_translation_TC_sec_SSH1C_complex)
   2 H2O + 2 GTP + PAS_chr2-2_0105_translocate_2 -> H+ + 2 Phosphate + 2 GDP + PAS_chr2-2_0105_translocate_3  (cytoplasm)

12425. PAS_chr2-2_0105_OG_EROG_Pmt2p_Pmt5p_Pmt1p_Pmt6p_Pmt4p_complex ER O-glycosylation (PAS_chr2-2_0105_OG_EROG_sec_Pmt2p_Pmt5p_Pmt1p_Pmt6p_Pmt4p_complex)
   Dolichyl phosphate D-mannose + PAS_chr2-2_0105 -> Dolichyl phosphate + PAS_chr2-2_0105_OG_M1  (endoplasmic reticulum)

12426. PAS chr2-2 0105 OG M1 ERAD misfold sec Kar2p complex (PAS_chr2-2_0105_misfold_ERAD_sec_Kar2p_complex)
   10 ATP + 10 H2O + PAS_chr2-2_0105_OG_M1 -> 10 ADP + 10 Phosphate + 10 H+ + PAS_chr2-2_0105_OG_M1_misf  (endoplasmic reticulum)

12427. PAS chr2-2 0105 OG M1 ERAD2B (PAS_chr2-2_0105_ERAD2B)
   PAS_chr2-2_0105_OG_M1_misf -> PAS_chr2-2_0105_OG_M1_misf_G1  (endoplasmic reticulum)

12428. PAS_chr2-2_0105_OG_M1_ER no real function3 (PAS_chr2-2_0105_ERAD3B)
   PAS_chr2-2_0105_OG_M1_misf_G1 -> PAS_chr2-2_0105_OG_M1_misf_G2  (endoplasmic reticulum)

12429. PAS_chr2-2_0105_OG_M1_ER no real function4 (PAS_chr2-2_0105_ERAD4B)
   PAS_chr2-2_0105_OG_M1_misf_G2 -> PAS_chr2-2_0105_OG_M1_misf_G3  (endoplasmic reticulum)

12430. PAS chr2-2 0105 OG M1 GPImisfoldII (PAS_chr2-2_0105_ERAD5B)
   PAS_chr2-2_0105_OG_M1_misf_G3 -> PAS_chr2-2_0105_OG_M1_misf_G4  (endoplasmic reticulum)

12431. PAS_chr2-2_0105_OG_M1_Survaliancecplx formation of misfoled protein_Yos9p_Hrd3p_Hrd1p_Usa1p_Der1p (PAS_chr2-2_0105_ERADL_sec_Ubc6p_Ubc7p_Yos9p_Hrd1p_Hrd3p_Der1p_Usa1p_complex)
   PAS_chr2-2_0105_OG_M1_misf_G4 -> PAS_chr2-2_0105_OG_M1_misf_G5  (endoplasmic reticulum)

12432. PAS chr2-2 0105 OG M1 cycle accumulation (PAS_chr2-2_0105_cycle_accumulation)
   PAS_chr2-2_0105_OG_M1_misf -> PAS_chr2-2_0105_OG_M1_misf2  (endoplasmic reticulum)

12433. PAS chr2-2 0105 OG M1 cycle accumulation sec acc kar2p complex (PAS_chr2-2_0105_cycle_accumulation_sec_acc_Kar2p_complex)
   100 ATP + 100 H2O + PAS_chr2-2_0105_OG_M1_misf2 -> 100 ADP + 100 Phosphate + 100 H+ + PAS_chr2-2_0105_OG_M1_misfolding_acc  (endoplasmic reticulum)

12434. PAS_chr2-2_0105_OG_M1_s_COPII_normal_ERGL1A_sec_Sec12p_Sar1p_Sec23p_Sec24p_Erv29p_Bet1p_Bos1p_complex Pre budding complex forming for soluble proteins (PAS_chr2-2_0105_COPII_normal_ERGL1A_sec_Sec12p_Sar1p_Sec23p_Sec24p_Erv29p_Bet1p_Bos1p_complex)
   H2O + GTP + PAS_chr2-2_0105_OG_M1 -> Phosphate + H+ + GDP + PAS_chr2-2_0105_OG_M1_COP_coated  (endoplasmic reticulum)

12435. PAS_chr2-2_0105_OG_M1_s_COPII_normal_ERGL1A_sec_Sec12p_Sar1p_Shl23p_Lst1p_Erv29p_Bet1p_Bos1p_complex Pre budding complex forming for soluble proteins (PAS_chr2-2_0105_COPII_normal_ERGL1A_sec_Sec12p_Sar1p_Shl23p_Lst1p_Erv29p_Bet1p_Bos1p_complex)
   H2O + GTP + PAS_chr2-2_0105_OG_M1 -> Phosphate + H+ + GDP + PAS_chr2-2_0105_OG_M1_COP_coated  (endoplasmic reticulum)

12436. PAS_chr2-2_0107_Post_translation_PSTA_sec_RAC_complex
   PAS_chr2-2_0107_peptide -> PAS_chr2-2_0107_translocate_1  (cytoplasm)

12437. PAS_chr2-2_0107_Post_translation_PSTA_sec_Ssa1_Ydj1_Snl1_complex
   H2O + ATP + PAS_chr2-2_0107_translocate_1 -> H+ + Phosphate + ADP + PAS_chr2-2_0107_translocate_2  (cytoplasm)

12438. PAS_chr2-2_0107_Post_translation_PSTA_sec_SEC61SEC63C_complex
   PAS_chr2-2_0107_translocate_2 -> PAS_chr2-2_0107_translocate_3  (cytoplasm)

12439. PAS_chr2-2_0107_ERNG_NG_OSTC_complex ER N-glycosylation (PAS_chr2-2_0107_ERNG_NG_sec_OSTC_complex)
   (Glc)3(GlcNAc)2(Man)9(PP-Dol)1 + PAS_chr2-2_0107 -> Dolichyl phosphate + PAS_chr2-2_0107_G3M9  (endoplasmic reticulum)

12440. PAS_chr2-2_0107_ERNG_FLI_NG_Cwh41p_complex ER Glycan trimming I (PAS_chr2-2_0107_ERNG_FLI_NG_sec_Cwh41p_complex)
   H2O + PAS_chr2-2_0107_G3M9 -> D-Glucose + PAS_chr2-2_0107_G2M9  (endoplasmic reticulum)

12441. PAS_chr2-2_0107_ERNG_FLII_NG_Rot2p_complex ER Glycan trimming II (PAS_chr2-2_0107_ERNG_FLII_NG_sec_Rot2p_complex)
   H2O + PAS_chr2-2_0107_G2M9 -> D-Glucose + PAS_chr2-2_0107_G1M9  (endoplasmic reticulum)

12442. PAS_chr2-2_0107_ERNG_FLIII_NG_Rot2p_complex ER Glycan trimming III (PAS_chr2-2_0107_ERNG_FLIII_NG_sec_Rot2p_complex)
   H2O + PAS_chr2-2_0107_G1M9 -> D-Glucose + PAS_chr2-2_0107_M9  (endoplasmic reticulum)

12443. PAS_chr2-2_0107_ERNG_FLIV_NG_Mns1p_complex ER demanosylation I (PAS_chr2-2_0107_ERNG_FLIV_NG_sec_Mns1p_complex)
   H2O + PAS_chr2-2_0107_M9 -> D-Mannose + PAS_chr2-2_0107_M8  (endoplasmic reticulum)

12444. PAS_chr2-2_0107_M8_s_COPII_normal_ERGL1A_sec_Sec12p_Sar1p_Sec23p_Sec24p_Erv29p_Bet1p_Bos1p_complex Pre budding complex forming for soluble proteins (PAS_chr2-2_0107_COPII_normal_ERGL1A_sec_Sec12p_Sar1p_Sec23p_Sec24p_Erv29p_Bet1p_Bos1p_complex)
   H2O + GTP + PAS_chr2-2_0107_M8 -> Phosphate + H+ + GDP + PAS_chr2-2_0107_M8_COP_coated  (endoplasmic reticulum)

12445. PAS_chr2-2_0107_M8_s_COPII_normal_ERGL1A_sec_Sec12p_Sar1p_Shl23p_Lst1p_Erv29p_Bet1p_Bos1p_complex Pre budding complex forming for soluble proteins (PAS_chr2-2_0107_COPII_normal_ERGL1A_sec_Sec12p_Sar1p_Shl23p_Lst1p_Erv29p_Bet1p_Bos1p_complex)
   H2O + GTP + PAS_chr2-2_0107_M8 -> Phosphate + H+ + GDP + PAS_chr2-2_0107_M8_COP_coated  (endoplasmic reticulum)

12446. PAS chr2-2 0107 M9 ERAD misfold sec Kar2p complex (PAS_chr2-2_0107_misfold_ERAD_sec_Kar2p_complex)
   8 ATP + 8 H2O + PAS_chr2-2_0107_M9 -> 8 ADP + 8 Phosphate + 8 H+ + PAS_chr2-2_0107_M9_misf  (endoplasmic reticulum)

12447. PAS chr2-2 0107 M9 ERAD2B (PAS_chr2-2_0107_ERAD2B)
   PAS_chr2-2_0107_M9_misf -> PAS_chr2-2_0107_M9_misf_G1  (endoplasmic reticulum)

12448. PAS_chr2-2_0107_M9_ER demanosylation_s_ERAD3A_sec_Mns1p_complex (PAS_chr2-2_0107_ERAD3A_sec_Mns1p_complex)
   H2O + PAS_chr2-2_0107_M9_misf_G1 -> D-Mannose + PAS_chr2-2_0107_M9_misf_G2  (endoplasmic reticulum)

12449. PAS_chr2-2_0107_M9_ERNG_FL_NG_Htm1p_Pdi1P complex ER demanosylation (PAS_chr2-2_0107_ERAD4A_sec_Mnl1p_Pdi1p_complex)
   H2O + PAS_chr2-2_0107_M9_misf_G2 -> D-Mannose + PAS_chr2-2_0107_M9_misf_G3  (endoplasmic reticulum)

12450. PAS chr2-2 0107 M9 GPImisfoldII (PAS_chr2-2_0107_ERAD5B)
   PAS_chr2-2_0107_M9_misf_G3 -> PAS_chr2-2_0107_M9_misf_G4  (endoplasmic reticulum)

12451. PAS_chr2-2_0107_M9_Survaliancecplx formation of misfoled protein_Yos9p_Hrd3p_Hrd1p_Usa1p_Der1p (PAS_chr2-2_0107_ERADL_sec_Ubc6p_Ubc7p_Yos9p_Hrd1p_Hrd3p_Der1p_Usa1p_complex)
   PAS_chr2-2_0107_M9_misf_G4 -> PAS_chr2-2_0107_M9_misf_G5  (endoplasmic reticulum)

12452. PAS chr2-2 0107 M9 cycle accumulation (PAS_chr2-2_0107_cycle_accumulation)
   PAS_chr2-2_0107_M9_misf -> PAS_chr2-2_0107_M9_misf2  (endoplasmic reticulum)

12453. PAS chr2-2 0107 M9 cycle accumulation sec acc kar2p complex (PAS_chr2-2_0107_cycle_accumulation_sec_acc_Kar2p_complex)
   80 ATP + 80 H2O + PAS_chr2-2_0107_M9_misf2 -> 80 ADP + 80 Phosphate + 80 H+ + PAS_chr2-2_0107_M9_misfolding_acc  (endoplasmic reticulum)

12454. PAS_chr2-2_0112 folding into c (PAS_chr2-2_0112_folding_c)
   PAS_chr2-2_0112_peptide -> PAS_chr2-2_0112_folding  (cytoplasm)

12455. PAS_chr2-2_0112 Misfolding (PAS_chr2-2_0112_misfold_c)
   PAS_chr2-2_0112_folding -> PAS_chr2-2_0112_misfolding  (cytoplasm)

12456. PAS_chr2-2_0112 Misfolding (PAS_chr2-2_0112_degradation_misfolding_c)
   PAS_chr2-2_0112_misfolding -> PAS_chr2-2_0112_subunit  (cytoplasm)

12457. r_PAS_chr2-2_0112_subunit_degradation
   1831 H2O + 1831 ATP + PAS_chr2-2_0112_subunit -> 1831 H+ + 1831 Phosphate + 52 L-Glutamine + 85 L-Glutamate + 1831 ADP + 39 L-Methionine + 105 L-Serine + 96 L-Alanine + 82 L-Aspartate + 110 Glycine + 60 L-Asparagine + 57 L-Arginine + 11 L-Tryptophan + 72 L-Phenylalanine + 93 L-Lysine + 49 L-Tyrosine + 89 L-Threonine + 25 L-Cysteine + 107 L-Leucine + 26 L-Histidine + 101 L-Valine + 74 L-Proline + 77 L-Isoleucine  (cytoplasm)

12458. PAS_chr2-2_0113 folding into c (PAS_chr2-2_0113_folding_c)
   PAS_chr2-2_0113_peptide -> PAS_chr2-2_0113_folding  (cytoplasm)

12459. PAS_chr2-2_0113 Misfolding (PAS_chr2-2_0113_misfold_c)
   PAS_chr2-2_0113_folding -> PAS_chr2-2_0113_misfolding  (cytoplasm)

12460. PAS_chr2-2_0113 Misfolding (PAS_chr2-2_0113_degradation_misfolding_c)
   PAS_chr2-2_0113_misfolding -> PAS_chr2-2_0113_subunit  (cytoplasm)

12461. r_PAS_chr2-2_0113_subunit_degradation
   682 H2O + 682 ATP + PAS_chr2-2_0113_subunit -> 682 H+ + 682 Phosphate + 19 L-Glutamine + 33 L-Glutamate + 682 ADP + 10 L-Methionine + 37 L-Serine + 31 L-Alanine + 35 L-Aspartate + 36 Glycine + 37 L-Asparagine + 18 L-Arginine + 4 L-Tryptophan + 18 L-Phenylalanine + 34 L-Lysine + 22 L-Tyrosine + 31 L-Threonine + 5 L-Cysteine + 51 L-Leucine + 10 L-Histidine + 38 L-Valine + 22 L-Proline + 35 L-Isoleucine  (cytoplasm)

12462. PAS_chr2-2_0125_Post_translation_PSTA_sec_RAC_complex
   PAS_chr2-2_0125_peptide -> PAS_chr2-2_0125_translocate_1  (cytoplasm)

12463. PAS_chr2-2_0125_Post_translation_PSTA_sec_Ssa1_Ydj1_Snl1_complex
   H2O + ATP + PAS_chr2-2_0125_translocate_1 -> H+ + Phosphate + ADP + PAS_chr2-2_0125_translocate_2  (cytoplasm)

12464. PAS_chr2-2_0125_Post_translation_PSTA_sec_SEC61SEC63C_complex
   PAS_chr2-2_0125_translocate_2 -> PAS_chr2-2_0125_translocate_3  (cytoplasm)

12465. PAS_chr2-2_0125_OG_EROG_Pmt2p_Pmt5p_Pmt1p_Pmt6p_Pmt4p_complex ER O-glycosylation (PAS_chr2-2_0125_OG_EROG_sec_Pmt2p_Pmt5p_Pmt1p_Pmt6p_Pmt4p_complex)
   Dolichyl phosphate D-mannose + PAS_chr2-2_0125 -> Dolichyl phosphate + PAS_chr2-2_0125_OG_M1  (endoplasmic reticulum)

12466. PAS chr2-2 0125 OG M1 ERAD misfold sec Kar2p complex (PAS_chr2-2_0125_misfold_ERAD_sec_Kar2p_complex)
   10 ATP + 10 H2O + PAS_chr2-2_0125_OG_M1 -> 10 ADP + 10 Phosphate + 10 H+ + PAS_chr2-2_0125_OG_M1_misf  (endoplasmic reticulum)

12467. PAS chr2-2 0125 OG M1 ERAD2B (PAS_chr2-2_0125_ERAD2B)
   PAS_chr2-2_0125_OG_M1_misf -> PAS_chr2-2_0125_OG_M1_misf_G1  (endoplasmic reticulum)

12468. PAS_chr2-2_0125_OG_M1_ER no real function3 (PAS_chr2-2_0125_ERAD3B)
   PAS_chr2-2_0125_OG_M1_misf_G1 -> PAS_chr2-2_0125_OG_M1_misf_G2  (endoplasmic reticulum)

12469. PAS_chr2-2_0125_OG_M1_ER no real function4 (PAS_chr2-2_0125_ERAD4B)
   PAS_chr2-2_0125_OG_M1_misf_G2 -> PAS_chr2-2_0125_OG_M1_misf_G3  (endoplasmic reticulum)

12470. PAS chr2-2 0125 OG M1 GPImisfoldII (PAS_chr2-2_0125_ERAD5B)
   PAS_chr2-2_0125_OG_M1_misf_G3 -> PAS_chr2-2_0125_OG_M1_misf_G4  (endoplasmic reticulum)

12471. PAS_chr2-2_0125_OG_M1_Survaliancecplx formation of misfoled protein_Yos9p_Hrd3p_Hrd1p_Usa1p_Der1p (PAS_chr2-2_0125_ERADL_sec_Ubc6p_Ubc7p_Yos9p_Hrd1p_Hrd3p_Der1p_Usa1p_complex)
   PAS_chr2-2_0125_OG_M1_misf_G4 -> PAS_chr2-2_0125_OG_M1_misf_G5  (endoplasmic reticulum)

12472. PAS chr2-2 0125 OG M1 cycle accumulation (PAS_chr2-2_0125_cycle_accumulation)
   PAS_chr2-2_0125_OG_M1_misf -> PAS_chr2-2_0125_OG_M1_misf2  (endoplasmic reticulum)

12473. PAS chr2-2 0125 OG M1 cycle accumulation sec acc kar2p complex (PAS_chr2-2_0125_cycle_accumulation_sec_acc_Kar2p_complex)
   100 ATP + 100 H2O + PAS_chr2-2_0125_OG_M1_misf2 -> 100 ADP + 100 Phosphate + 100 H+ + PAS_chr2-2_0125_OG_M1_misfolding_acc  (endoplasmic reticulum)

12474. PAS_chr2-2_0125_OG_M1_COPII_TransM_ERGL1B_sec_Sec12p_Sar1p_Sec23p_Sec24p_Bet1p_Bos1p_complex Pre budding complex forming for soluble proteins (PAS_chr2-2_0125_COPII_TransM_ERGL1B_sec_Sec12p_Sar1p_Sec23p_Sec24p_Bet1p_Bos1p_complex)
   H2O + GTP + PAS_chr2-2_0125_OG_M1 -> Phosphate + H+ + GDP + PAS_chr2-2_0125_OG_M1_COP_coated  (endoplasmic reticulum)

12475. PAS_chr2-2_0125_OG_M1_COPII_TransM_ERGL1B_sec_Sec12p_Sar1p_Shl23p_Lst1p_Bet1p_Bos1p_complex Pre budding complex forming for soluble proteins (PAS_chr2-2_0125_COPII_TransM_ERGL1B_sec_Sec12p_Sar1p_Shl23p_Lst1p_Bet1p_Bos1p_complex)
   H2O + GTP + PAS_chr2-2_0125_OG_M1 -> Phosphate + H+ + GDP + PAS_chr2-2_0125_OG_M1_COP_coated  (endoplasmic reticulum)

12476. PAS_chr2-2_0137 folding into c (PAS_chr2-2_0137_folding_c)
   PAS_chr2-2_0137_peptide -> PAS_chr2-2_0137_folding  (cytoplasm)

12477. PAS_chr2-2_0137 Misfolding (PAS_chr2-2_0137_misfold_c)
   PAS_chr2-2_0137_folding -> PAS_chr2-2_0137_misfolding  (cytoplasm)

12478. PAS_chr2-2_0137 Misfolding (PAS_chr2-2_0137_degradation_misfolding_c)
   PAS_chr2-2_0137_misfolding -> PAS_chr2-2_0137_subunit  (cytoplasm)

12479. r_PAS_chr2-2_0137_subunit_degradation
   651 H2O + 651 ATP + PAS_chr2-2_0137_subunit -> 651 H+ + 651 Phosphate + 13 L-Glutamine + 33 L-Glutamate + 651 ADP + 5 L-Methionine + 43 L-Serine + 34 L-Alanine + 29 L-Aspartate + 33 Glycine + 29 L-Asparagine + 15 L-Arginine + 4 L-Tryptophan + 16 L-Phenylalanine + 46 L-Lysine + 13 L-Tyrosine + 33 L-Threonine + L-Cysteine + 48 L-Leucine + 7 L-Histidine + 34 L-Valine + 23 L-Proline + 43 L-Isoleucine  (cytoplasm)

12480. PAS_chr2-2_0142 folding into c (PAS_chr2-2_0142_folding_c)
   PAS_chr2-2_0142_peptide -> PAS_chr2-2_0142_folding  (cytoplasm)

12481. PAS_chr2-2_0142 Misfolding (PAS_chr2-2_0142_misfold_c)
   PAS_chr2-2_0142_folding -> PAS_chr2-2_0142_misfolding  (cytoplasm)

12482. PAS_chr2-2_0142 Misfolding (PAS_chr2-2_0142_degradation_misfolding_c)
   PAS_chr2-2_0142_misfolding -> PAS_chr2-2_0142_subunit  (cytoplasm)